One subsystem of 376_genome (pavan-kumar-s/community_modelling), a genome-scale metabolic model of an organism or community that the file does not name: 3 reactions and 3 genes.

1. O3-acetyl-L-serine:hydrogen-sulfide 2-amino-2-carboxyethyltransferase, EC 2.5.1.47
   O-Acetyl-L-serine + H2S => Acetate + L-Cysteine  (cytosol)
   Genes: NODE_1_296510_295593 or NODE_5_9870_10787

2. 3-Phosphoserine:2-oxoglutarate aminotransferase, EC 2.6.1.52
   2-Oxoglutarate + phosphoserine <=> L-Glutamate + 3-Phosphonooxypyruvate  (cytosol)
   Genes: NODE_4_323237_322182

3. O-Phospho-4-hydroxy-L-threonine:2-oxoglutarate aminotransferase, EC 2.6.1.52
   2-Oxoglutarate + 4-(Phosphonooxy)-threonine <=> L-Glutamate + 2-Oxo-3-hydroxy-4-phosphobutanoate  (cytosol)
   Genes: NODE_4_323237_322182

Subsystem: L-cysteine biosynthesis IX (Trichomonas vaginalis)